A KEGG organism pathway
Organism: Azospirillum brasilense Sp 7 (Prokaryotes > Bacteria > Alphaproteobacteria > Azospirillum)
Genes are placed on KEGG's reference pathway by orthology. The organism may not use every step.

## Genes
* AMK58_11730: RNA pyrophosphohydrolase [K08311; EC 3.6.1.-]
* AMK58_10715: ribonuclease E [K08300; EC 3.1.26.12]
* eno (AMK58_06485): enolase [K01689; EC 4.2.1.11]
* AMK58_18585: phosphopyruvate hydratase [K01689; EC 4.2.1.11]
* eno (AMK58_26500): enolase [K01689; EC 4.2.1.11]
* AMK58_00780: polyribonucleotide nucleotidyltransferase [K00962; EC 2.7.7.8]
* AMK58_02295: DEAD/DEAH box helicase [K11927; EC 5.6.2.7]
* AMK58_16065: RNAse R [K12573; EC 3.1.13.1]
* AMK58_01730: hypothetical protein [K03654; EC 5.6.2.4]
* AMK58_12870: ATP-dependent DNA helicase RecQ [K03654; EC 5.6.2.4]
* AMK58_00450: transcription termination factor Rho [K03628]
* AMK58_06190: MBL fold metallo-hydrolase [K12574; EC 3.1.-.-]
* AMK58_22080: MBL fold metallo-hydrolase [K12574; EC 3.1.-.-]
* AMK58_01795: hypothetical protein [K04043]
* dnaK (AMK58_13720): Fe-S protein assembly chaperone HscA [K04043]
* groEL (AMK58_13150): molecular chaperone GroEL [K04077; EC 5.6.1.7]
* AMK58_17565: RNA-binding protein hfq [K03666]
* AMK58_15995: polyphosphate kinase [K00937; EC 2.7.4.1]
* AMK58_05655: polyphosphate kinase [K22468; EC 2.7.4.34]
* AMK58_24125: polyphosphate kinase [K22468; EC 2.7.4.34]
* AMK58_15465: tRNA nucleotidyltransferase [K00970; EC 2.7.7.19]

The pathway described above: RNA degradation - Azospirillum brasilense Sp 7
KEGG pathway abf03018
Class: Genetic Information Processing > Folding, sorting and degradation

The correct processing, quality control and turnover of cellular RNA molecules are critical to many aspects in the expression of genetic information. In eukaryotes, two major pathways of mRNA decay exist and both pathways are initiated by poly(A) shortening of the mRNA. In the 5' to 3' pathway, this is followed by decapping which then permits the 5' to 3' exonucleolytic degradation of transcripts. In the 3' to 5' pathway, the exosome, a large multisubunit complex, plays a key role. The exosome exists in archaeal cells, too. In bacteria, endoribonuclease E, a key enzyme involved in RNA decay and processing, organizes a protein complex called degradosome. RNase E or R interacts with the phosphate-dependent exoribonuclease polynucleotide phosphorylase, DEAD-box helicases, and additional factors in the RNA-degrading complex.
